iAM388 (Fxe/biomodels): Nucleotide Salvage Pathway
Organism: Campylobacter jejuni subsp. jejuni NCTC 11168 = ATCC 700819
37 reactions and 12 genes.
The model file names no subsystems; reactions are grouped by the subsystem or pathway that their identifiers have in BiGG, VMH, KEGG or MetaCyc, so a group may be only a fragment of its pathway.

1. Cytidylate kinase (CMP), EC 2.7.4.14, 2.7.4.25
   ATP + CMP C9H12N3O8P <-> ADP + CDP

2. Nucleoside-diphosphate kinase (ATP:CDP), EC 2.7.4.6
   ATP + CDP <-> ADP + CTP
   Genes: ndk [Cj0332c]

3. Ribonucleoside-diphosphate reductase (CDP), EC 1.17.4.1
   CDP + Reduced thioredoxin -> DCDP + H2O + Oxidized thioredoxin
   Genes: nrdA [Cj0024] and nrdF [Cj0231c]

4. Nucleoside-diphosphate kinase (ATP:dCDP), EC 2.7.4.6
   ATP + DCDP <-> ADP + DCTP
   Genes: ndk [Cj0332c]

5. DCTP deaminase, EC 3.5.4.13
   DCTP + H+ + H2O -> DUTP + Ammonium
   Genes: dcd [Cj1292]

6. DUTP diphosphatase, EC 3.6.1.-, 3.6.1.23, 3.6.1.9
   DUTP + H2O -> DUMP C9H11N2O8P + H+ + Diphosphate
   Genes: dut [Cj1451]

7. Uridylate kinase (dUMP), EC 2.7.4.13, 2.7.4.4, 2.7.4.9
   ATP + DUMP C9H11N2O8P <-> ADP + DUDP
   Genes: tmk [Cj0766c]

8. Nucleoside-diphosphate kinase (ATP:dUDP), EC 2.7.4.6
   ATP + DUDP <-> ADP + DUTP
   Genes: ndk [Cj0332c]

9. 5 nucleotidase dUMP, EC 3.1.3.5, 3.1.3.89
   DUMP C9H11N2O8P + H2O -> Deoxyuridine + Phosphate
   Genes: surE [Cj0293]

10. ATP:dAMP phosphotransferase, EC 2.7.4.11, 2.7.4.13, 2.7.4.3
   ATP + DAMP C10H12N5O6P <-> ADP + DADP
   Genes: adk [Cj0639c]

11. Nucleoside-diphosphate kinase (ATP:dADP), EC 2.7.4.6
   ATP + DADP <-> ADP + DATP
   Genes: ndk [Cj0332c]

12. Deoxyguanylate kinase (dGMP:ATP), EC 2.7.4.12, 2.7.4.13, 2.7.4.8
   ATP + DGMP C10H12N5O7P <-> ADP + DGDP
   Genes: gmk [Cj1177c]

13. Nucleoside-diphosphate kinase (ATP:dGDP), EC 2.7.4.6
   ATP + DGDP <-> ADP + DGTP
   Genes: ndk [Cj0332c]

14. DTMP kinase, EC 2.7.4.12, 2.7.4.13, 2.7.4.9
   ATP + DTMP C10H13N2O8P <-> ADP + DTDP
   Genes: tmk [Cj0766c]

15. Nucleoside-diphosphate kinase (ATP:dTDP), EC 2.7.4.6
   ATP + DTDP <-> ADP + DTTP
   Genes: ndk [Cj0332c]

16. Guanine phosphoribosyltransferase, EC 2.4.2.22, 2.4.2.7, 2.4.2.8
   Guanine + 5-Phospho-alpha-D-ribose 1-diphosphate -> GMP C10H12N5O8P + Diphosphate
   Genes: Cj1370

17. 5 nucleotidase GMP, EC 3.1.3.5
   GMP C10H12N5O8P + H2O -> Guanosine + Phosphate
   Genes: surE [Cj0293]

18. Guanylate kinase (GMP:ATP), EC 2.7.4.8
   ATP + GMP C10H12N5O8P <-> ADP + GDP
   Genes: gmk [Cj1177c]

19. Hypoxanthine phosphoribosyltransferase (Hypoxanthine), EC 2.4.2.8
   Hypoxanthine + 5-Phospho-alpha-D-ribose 1-diphosphate -> IMP C10H11N4O8P + Diphosphate
   Genes: Cj1370

20. 5 nucleotidase IMP, EC 3.1.3.5, 3.1.3.99
   H2O + IMP C10H11N4O8P -> Inosine + Phosphate
   Genes: surE [Cj0293]

21. Ribonucleoside-diphosphate reductase (ADP), EC 1.17.4.1
   ADP + Reduced thioredoxin -> DADP + H2O + Oxidized thioredoxin
   Genes: nrdA [Cj0024] and nrdF [Cj0231c]

22. Ribonucleoside-diphosphate reductase (GDP), EC 1.17.4.1
   GDP + Reduced thioredoxin -> DGDP + H2O + Oxidized thioredoxin
   Genes: nrdA [Cj0024] and nrdF [Cj0231c]

23. Ribonucleoside-diphosphate reductase (UDP), EC 1.17.4.1
   Reduced thioredoxin + UDP -> DUDP + H2O + Oxidized thioredoxin
   Genes: nrdA [Cj0024] and nrdF [Cj0231c]

24. Uracil phosphoribosyltransferase, EC 2.4.2.9
   5-Phospho-alpha-D-ribose 1-diphosphate + Uracil -> Diphosphate + UMP C9H11N2O9P
   Genes: upp [Cj1286c]

25. 5 nucleotidase UMP, EC 3.1.3.5
   H2O + UMP C9H11N2O9P -> Phosphate + Uridine
   Genes: surE [Cj0293]

26. UMP kinase, EC 2.7.4.14, 2.7.4.22, 2.7.4.4
   ATP + UMP C9H11N2O9P <-> ADP + UDP
   Genes: pyrH [Cj1274c]

27. Xanthine phosphoribosyltransferase, EC 2.4.2.22, 2.4.2.8
   5-Phospho-alpha-D-ribose 1-diphosphate + Xanthine -> Diphosphate + Xanthosine 5'-phosphate
   Genes: Cj1370

28. 5 nucleotidase XMP, EC 3.1.3.5
   H2O + Xanthosine 5'-phosphate -> Phosphate + Xanthosine
   Genes: surE [Cj0293]

29. 5 nucleotidase dCMP, EC 3.1.3.5, 3.1.3.89
   DCMP + H2O -> Deoxycytidine + Phosphate
   Genes: surE [Cj0293]

30. 5 nucleotidase CMP, EC 3.1.3.5, 3.1.3.91
   CMP C9H12N3O8P + H2O -> Cytidine + Phosphate
   Genes: surE [Cj0293]

31. 5 nucleotidase dTMP, EC 3.1.3.35, 3.1.3.5, 3.1.3.89
   DTMP C10H13N2O8P + H2O -> Phosphate + Thymidine
   Genes: surE [Cj0293]

32. 5 nucleotidase dAMP, EC 3.1.3.5, 3.1.3.89
   DAMP C10H12N5O6P + H2O -> dad-2 + Phosphate
   Genes: surE [Cj0293]

33. 5 nucleotidase AMP, EC 3.1.3.5
   AMP C10H12N5O7P + H2O -> Adenosine + Phosphate
   Genes: surE [Cj0293]

34. 5 nucleotidase dGMP, EC 3.1.3.5, 3.1.3.89
   DGMP C10H12N5O7P + H2O -> Deoxyguanosine + Phosphate
   Genes: surE [Cj0293]

35. Adenylate kinase, EC 2.7.4.3
   AMP C10H12N5O7P + ATP <-> 2 ADP
   Genes: adk [Cj0639c]

36. Nucleoside-diphosphate kinase (ATP:GDP), EC 2.7.4.6
   ATP + GDP <-> ADP + GTP
   Genes: ndk [Cj0332c]

37. Nucleoside-diphosphate kinase (ATP:UDP), EC 2.7.4.6
   ATP + UDP <-> ADP + UTP
   Genes: ndk [Cj0332c]

Genes: adk, dcd, gmk, tmk, dut, Cj1370, ndk, nrdA, nrdF, upp, surE, pyrH